SRR9220741.asm1 (Gibbons-Lab/2021_microbiome_course_data): Membrane Lipid Metabolism
Organism: an organism or community that the file does not name
12 reactions and 4 genes.
The model file names no subsystems; reactions are grouped by the subsystem or pathway that their identifiers have in BiGG, VMH, KEGG or MetaCyc, so a group may be only a fragment of its pathway.

1. Acetyl-CoA C-acyltransferase (hexanoyl-CoA) (r) (ACACT3r), EC 2.3.1.9
   Acetyl-CoA + Hexanoyl-CoA (n-C6:0CoA) ⇌ 3-Oxooctanoyl-CoA + CoA  (cytosol)

2. Acetyl-CoA carboxylase (ACCOAC), EC 6.4.1.2
   Acetyl-CoA + ATP + Bicarbonate → ADP + H+ + Malonyl CoA + Phosphate  (cytosol)
   Genes: k141_25_313 or k141_25_314 or (k141_25_313 and k141_25_314)

3. Malonyl-CoA-ACP transacylase (MCOATA), EC 2.3.1.-, 2.3.1.0, 2.3.1.39, 2.3.1.85, 2.3.1.86
   Acyl carrier protein + Malonyl CoA ⇌ CoA + Malonyl-[acyl-carrier protein]  (cytosol)
   Genes: k141_25_315

4. Acyl-CoA dehydrogenase (decanoyl-CoA) (ACOAD4f), EC 1.3.99.3
   Decanoyl-CoA (n-C10:0CoA) + FAD ⇌ Trans-Dec-2-enoyl-CoA + FADH2  (cytosol)

5. Acyl-CoA dehydrogenase (tetradecanoyl-CoA) (ACOAD6f), EC 1.3.3.6, 1.3.8.7, 1.3.8.8, 1.3.8.9, 1.3.99.-, 1.3.99.3
   FAD + Tetradecanoyl-CoA (n-C14:0CoA) ⇌ FADH2 + Trans-Tetradec-2-enoyl-CoA  (cytosol)

6. 3-cis-2-trans-enoyl-CoA isomerase (CTECOAI6), EC 5.3.3.8
   Tetradecenoyl-CoA (n-C14:1CoA) ⇌ Trans-Tetradec-2-enoyl-CoA  (cytosol)

7. Acyl-CoA dehydrogenase (hexadecanoyl-CoA) (ACOAD7f), EC 1.3.3.6, 1.3.8.7, 1.3.8.8, 1.3.8.9, 1.3.99.-, 1.3.99.3
   FAD + Palmitoyl-CoA (n-C16:0CoA) ⇌ FADH2 + Trans-Hexadec-2-enoyl-CoA  (cytosol)

8. 3-cis-2-trans-enoyl-CoA isomerase (CTECOAI7), EC 5.3.3.8
   Hexadecenoyl-CoA (n-C16:1CoA) ⇌ Trans-Hexadec-2-enoyl-CoA  (cytosol)

9. Acetyl-CoA:oxalate CoA-transferase (ACOXT)
   Acetyl-CoA + Oxalate ⇌ Acetate + Oxalyl-CoA  (cytosol)
   Genes: k141_24_71

10. Acetyl-CoA C-acyltransferase (3-oxovaleryl-CoA) (VCACT)
   Acetyl-CoA + Propanoyl-CoA ⇌ 3-Ocopentanoyl-CoA + CoA  (cytosol)

11. 3-hydroxyacyl-CoA dehydrogenase (3-hydroxyacyl-CoA dehydrogenase (3-oxovaleryl-CoA)) (HVCD)
   3-Ocopentanoyl-CoA + H+ + NADH ⇌ 3-Hydroxypentoyl-CoA + NAD+  (cytosol)

12. 3-hydroxyacyl-CoA dehydratase (3-hydroxypentanoyl-CoA) (VECOAH)
   3-Hydroxypentoyl-CoA ⇌ H2O + Pent-2-enoyl-CoA  (cytosol)